Pyrimidine synthesis in Bacillus mycoides BtB2 4
Subsystem of AGORA2 Bacillus mycoides BtB2 4, a genome-scale metabolic model of Bacillus mycoides BtB2 4, version 2.01. It holds 21 reactions and 18 genes.

- 2 ATP + L-glutamine + H2O + Bicarbonate → 2 ADP + Carbamoyl phosphate + L-glutamate + 2 H+ + phosphate in the cytosol. Carbamoyl-Phosphate Synthase (Glutamine-Hydrolysing) (EC 6.3.5.5), encoded by 1053197.3.3772_1.peg or 1053197.3.3773_4.peg. Rhea 18636; KEGG R00575; MetaNetX MNXR96485.
- L-aspartate + Carbamoyl phosphate → N-Carbamoyl-L-aspartate + H+ + phosphate in the cytosol. aspartate carbamoyltransferase (EC 2.1.3.2), encoded by 1053197.3.3775_5.peg. Rhea 20016; KEGG R01397; MetaNetX MNXR96080.
- (S)-dihydroorotate + H2O ⇌ N-Carbamoyl-L-aspartate + H+ in the cytosol. Dihydroorotase (EC 3.5.2.3), encoded by 1053197.3.3774_6.peg. Rhea 24299; KEGG R01993; MetaNetX MNXR97428.
- ATP + L-glutamine + H2O + UTP → ADP + CTP + L-glutamate + 2 H+ + phosphate in the cytosol. CTP Synthase (Glutamine) (EC 6.3.4.2), encoded by 1053197.3.5219_19.peg. Rhea 26429; KEGG R00573; MetaNetX MNXR96945.
- Orotate + 5-Phospho-alpha-D-ribose 1-diphosphate → Orotidine 5-phosphate + Diphosphate in the cytosol. Orotidine-5-phosphate pyrophosphate phosphoribosyltransferase (EC 2.4.2.10), encoded by 1053197.3.3768_13.peg. MetaNetX MNXR69599.
- H+ + Orotidine 5-phosphate → CO2 + UMP in the cytosol. Orotidine-5-Phosphate Decarboxylase (EC 4.1.1.23), encoded by 1053197.3.3769_14.peg. Rhea 11599; KEGG R00965; MetaNetX MNXR102190.
- ATP + Uridine → ADP + H+ + UMP in the cytosol. Uridine Kinase (ATP:Uridine) (EC 2.7.1.213, 2.7.1.48), encoded by Bacillus_mycoides_BtB2_4__.RAST.CDS.4325 or (Bacillus_mycoides_BtB2_4__.RAST.CDS.861 or Bacillus_mycoides_BtB2_4__.RAST.CDS.2898 or Bacillus_mycoides_BtB2_4__.RAST.CDS.2853). KEGG R00964; MetaNetX MNXR105162.
- Cytidine + dCTP → CMP + dCDP + H+ in the cytosol. cytidine kinase (dCTP:Cytidine) (EC 2.7.1.48), encoded by Bacillus_mycoides_BtB2_4__.RAST.CDS.4325. MetaNetX MNXR73903.
- Cytidine + dUTP → CMP + dUDP + H+ in the cytosol. cytidine kinase (dUTP:Cytidine) (EC 2.7.1.48), encoded by Bacillus_mycoides_BtB2_4__.RAST.CDS.4325. MetaNetX MNXR73904.
- Cytidine + dATP → CMP + dADP + H+ in the cytosol. cytidine kinase (dATP:Cytidine) (EC 2.7.1.48), encoded by Bacillus_mycoides_BtB2_4__.RAST.CDS.4325. MetaNetX MNXR59265.
- Cytidine + dGTP → CMP + dGDP + H+ in the cytosol. cytidine kinase (dGTP:Cytidine) (EC 2.7.1.48), encoded by Bacillus_mycoides_BtB2_4__.RAST.CDS.4325. MetaNetX MNXR73843.
- Cytidine + dTTP → CMP + dTDP + H+ in the cytosol. cytidine kinase (dTTP:Cytidine) (EC 2.7.1.48), encoded by Bacillus_mycoides_BtB2_4__.RAST.CDS.4325. MetaNetX MNXR73844.
- GTP + Uridine → GDP + H+ + UMP in the cytosol. uridine kinase (GTP:Uridine) (EC 2.7.1.48), encoded by Bacillus_mycoides_BtB2_4__.RAST.CDS.4325 or (Bacillus_mycoides_BtB2_4__.RAST.CDS.2898 or Bacillus_mycoides_BtB2_4__.RAST.CDS.861 or Bacillus_mycoides_BtB2_4__.RAST.CDS.2853). KEGG R00968; MetaNetX MNXR105163.
- ITP(3-) + Uridine → H+ + IDP(3-) + UMP in the cytosol. uridine kinase (ITP:Uridine) (EC 2.7.1.48), encoded by Bacillus_mycoides_BtB2_4__.RAST.CDS.4325 or (Bacillus_mycoides_BtB2_4__.RAST.CDS.861 or Bacillus_mycoides_BtB2_4__.RAST.CDS.2898 or Bacillus_mycoides_BtB2_4__.RAST.CDS.2853). KEGG R00970; MetaNetX MNXR105164.
- Uridine + UTP → H+ + UDP + UMP in the cytosol. uridine kinase (UTP:Uridine) (EC 2.7.1.48), encoded by Bacillus_mycoides_BtB2_4__.RAST.CDS.4325. MetaNetX MNXR73712.
- dCTP + Uridine → dCDP + H+ + UMP in the cytosol. uridine kinase (dCTP:Uridine) (EC 2.7.1.48), encoded by Bacillus_mycoides_BtB2_4__.RAST.CDS.4325. MetaNetX MNXR73895.
- dUTP + Uridine → dUDP + H+ + UMP in the cytosol. uridine kinase (dUTP:Uridine) (EC 2.7.1.48), encoded by Bacillus_mycoides_BtB2_4__.RAST.CDS.4325. MetaNetX MNXR73896.
- dATP + Uridine → dADP + H+ + UMP in the cytosol. uridine kinase (dATP:Uridine) (EC 2.7.1.48), encoded by Bacillus_mycoides_BtB2_4__.RAST.CDS.4325. MetaNetX MNXR59266.
- dGTP + Uridine → dGDP + H+ + UMP in the cytosol. uridine kinase (dGTP:Uridine) (EC 2.7.1.48), encoded by Bacillus_mycoides_BtB2_4__.RAST.CDS.4325. MetaNetX MNXR73814.
- dTTP + Uridine → dTDP + H+ + UMP in the cytosol. uridine kinase (dTTP:Uridine) (EC 2.7.1.48), encoded by Bacillus_mycoides_BtB2_4__.RAST.CDS.4325. MetaNetX MNXR73845.
- alpha-D-Ribose 5-phosphate + uracil ⇌ H2O + Pseudouridine 5-phosphate in the cytosol. yUMP synthetase (EC 4.2.1.70), encoded by (Bacillus_mycoides_BtB2_4__.RAST.CDS.3740 and (Bacillus_mycoides_BtB2_4__.RAST.CDS.4480 or Bacillus_mycoides_BtB2_4__.RAST.CDS.66 or Bacillus_mycoides_BtB2_4__.RAST.CDS.347)) or unknown genes and Bacillus_mycoides_BtB2_4__.RAST.CDS.3824 and Bacillus_mycoides_BtB2_4__.RAST.CDS.4645 and Bacillus_mycoides_BtB2_4__.RAST.CDS.1358 and unknown gene). MetaNetX MNXR70083.